Pyruvate metabolism in Thermocrinis ruber
Subsystem of KBase model GCF_000512735.1, a genome-scale metabolic model of Thermocrinis ruber. It holds 6 reactions and 4 genes.
The model file names no subsystems; reactions are grouped by the subsystem or pathway that their identifiers have in BiGG, VMH, KEGG or MetaCyc, so a group may be only a fragment of its pathway.

reaction | equation | compartment | EC | gene rule | PMID
rxn00227_c0: Acetyl phosphate phosphohydrolase | H2O + Acetylphosphate -> Phosphate + Acetate + H+ | cytosol | 3.6.1.7 | THERU_RS05195 | -
rxn01274_c0: (R)-S-Lactoylglutathione hydrolase | H2O + (R)-S-Lactoylglutathione -> GSH + H+ + D-Lactate | cytosol | 3.1.2.6 | THERU_RS06920 | -
rxn00146_c0: (R)-Lactate:ferricytochrome-c 2-oxidoreductase | 2 Cytochrome c3+ + D-Lactate <-> Pyruvate + 2 H+ + 2 Cytochrome c2+ | cytosol | 1.1.2.4 | THERU_RS06975 | -
rxn00147_c0: ATP:pyruvate,water phosphotransferase | H2O + ATP + Pyruvate -> Phosphate + AMP + Phosphoenolpyruvate + 3 H+ | cytosol | 2.7.9.2 | THERU_RS05155 | -
rxn00251_c0: phosphate:oxaloacetate carboxy-lyase (adding phosphate;phosphoenolpyruvate-forming) | H2O + CO2 + Phosphoenolpyruvate -> Phosphate + Oxaloacetate + H+ | cytosol | 4.1.1.31 | - | -
rxn00500_c0: (R)-Lactate:NAD+ oxidoreductase | NAD + D-Lactate <-> NADH + Pyruvate + H+ | cytosol | 1.1.1.28 | THERU_RS06975 | -